# Cardiolipin Biosynthesis CL(14:0/18:2(9Z,12Z)/18:0/18:2(9Z,12Z)) (SMP0221037, PW222730)

Organism: Homo sapiens
Category: Metabolite Pathway / Metabolic

## Summary
Cardiolipin (CL) is an important component of the inner mitochondrial membrane where it constitutes about 20% of the total lipid composition. It is essential for the optimal function of numerous enzymes that are involved in mitochondrial energy metabolism (Wikipedia). Cardiolipin biosynthesis occurs mainly in the mitochondria, but there also exists an alternative synthesis route for CDP-diacylglycerol that takes place in the endoplasmic reticulum. This second route may supplement this pathway. All membrane-localized enzymes are coloured dark green in the image. First, dihydroxyacetone phosphate (or glycerone phosphate) from glycolysis is used by the cytosolic enzyme glycerol-3-phosphate dehydrogenase [NAD(+)] to synthesize sn-glycerol 3-phosphate. Second, the mitochondrial outer membrane enzyme glycerol-3-phosphate acyltransferase esterifies an acyl-group to the sn-1 position of sn-glycerol 3-phosphate to form 1-acyl-sn-glycerol 3-phosphate (lysophosphatidic acid or LPA). Third, the enzyme 1-acyl-sn-glycerol-3-phosphate acyltransferase converts LPA into phosphatidic acid (PA or 1,2-diacyl-sn-glycerol 3-phosphate) by esterifying an acyl-group to the sn-2 position of the glycerol backbone. PA is then transferred to the inner mitochondrial membrane to continue cardiolipin synthesis. Fourth, magnesium-dependent phosphatidate cytidylyltransferase catalyzes the conversion of PA into CDP-diacylglycerol. Fifth, CDP-diacylglycerol--glycerol-3-phosphate 3-phosphatidyltransferase synthesizes phosphatidylglycerophosphate (PGP). Sixth, phosphatidylglycerophosphatase and protein-tyrosine phosphatase dephosphorylates PGP to form phosphatidylglycerol (PG). Last, cardiolipin synthase catalyzes the synthesis of cardiolipin by transferring a phosphatidyl group from a second CDP-diacylglycerol to PG. It requires a divalent metal cation cofactor.

## Proteins
Glycerol-3-phosphate dehydrogenase [NAD(+)], cytoplasmic (GPD1, P21695); 1-Acyl-sn-glycerol-3-phosphate acyltransferase epsilon (AGPAT5, Q9NUQ2); Phosphatidate cytidylyltransferase 2 (CDS2, O95674); CDP-diacylglycerol--glycerol-3-phosphate 3-phosphatidyltransferase, mitochondrial (PGS1, Q32NB8); Phosphatidylglycerophosphatase and protein-tyrosine phosphatase 1 (PTPMT1, Q8WUK0); Cardiolipin synthase (CRLS1, Q9UJA2); Glycerol-3-phosphate acyltransferase

## Genes in the diagram
GPAM

## Metabolites
CDP-DG(14:0/18:1(9Z)); Coenzyme A; Cytidine monophosphate; Cytidine triphosphate; Dihydroxyacetone phosphate; Glycerol 3-phosphate; Hydrogen Ion; LysoPA(14:0/0:0); NAD; NADH; Oleoyl-CoA; PA(14:0/18:1(9Z)); PG(16:0/16:0); PGP(14:0/18:1(9Z)); Phosphate; Pyrophosphate; Tetradecanoyl-CoA ; Water

## Reactions among these elements
1. Dihydroxyacetone phosphate + NADH => Glycerol 3-phosphate + NAD; catalyst: Glycerol-3-phosphate dehydrogenase [NAD(+)], cytoplasmic (GPD1)
2. CDP-DG(14:0/18:1(9Z)) + Glycerol 3-phosphate => PGP(14:0/18:1(9Z)) + Cytidine monophosphate; catalyst: CDP-diacylglycerol--glycerol-3-phosphate 3-phosphatidyltransferase, mitochondrial
3. Tetradecanoyl-CoA  + Glycerol 3-phosphate => Coenzyme A + LysoPA(14:0/0:0); catalyst: Glycerol-3-phosphate acyltransferase (GPAM), glycerol-3-phosphate acyltransferase
4. LysoPA(14:0/0:0) + Oleoyl-CoA => Coenzyme A + PA(14:0/18:1(9Z)); catalyst: 1-Acyl-sn-glycerol-3-phosphate acyltransferase epsilon

## References
PMID 16678169, PMID 21173190, PMID 22409430, PMID 18238778, PMID 24549054, PMID 7772607, PMID 14702039, PMID 17974005